EL (cumbof/muODE): glycolysis IV (plant cytosol)
Organism: an organism or community that the file does not name
37 reactions and 8 genes.

- 2-Phospho-D-glycerate <-> H2O + Phosphoenolpyruvate in the cytosol. 2-phospho-D-glycerate hydro-lyase (phosphoenolpyruvate-forming) (EC 4.2.1.11), encoded by CP001726_1_2790.
- H+ + ADP + Phosphoenolpyruvate -> Pyruvate + ATP in the cytosol. ATP:pyruvate 2-O-phosphotransferase (EC 2.7.1.40), encoded by CP001726_1_1113.
- H+ + Phosphoenolpyruvate + GDP -> Pyruvate + GTP in the cytosol. GTP:pyruvate 2-O-phosphotransferase (EC 2.7.1.40), encoded by CP001726_1_1113.
- H+ + Phosphoenolpyruvate + CDP -> Pyruvate + CTP in the cytosol. CTP:pyruvate 2-O-phosphotransferase (EC 2.7.1.40), encoded by CP001726_1_1113.
- CTP + D-fructose-6-phosphate -> H+ + CDP + D-fructose-1,6-bisphosphate in the cytosol. CTP:D-fructose-6-phosphate 1-phosphotransferase (EC 2.7.1.11), no gene assigned.
- D-fructose-1,6-bisphosphate <-> Glycerone-phosphate + Glyceraldehyde3-phosphate in the cytosol. D-fructose-1,6-bisphosphate D-glyceraldehyde-3-phosphate-lyase (glycerone-phosphate-forming) (EC 4.1.2.13), no gene assigned.
- Glyceraldehyde3-phosphate <-> Glycerone-phosphate in the cytosol. D-glyceraldehyde-3-phosphate aldose-ketose-isomerase (EC 5.3.1.1), encoded by CP001726_1_1774.
- Sedoheptulose 1,7-bisphosphate <-> Glycerone-phosphate + D-Erythrose4-phosphate in the cytosol. Sedoheptulose 1,7-bisphosphate D-glyceraldehyde-3-phosphate-lyase (EC 4.1.2.13), no gene assigned.
- D-fructose-1-phosphate <-> Glycerone-phosphate + D-Glyceraldehyde in the cytosol. D-Fructose 1-phosphate D-glyceraldehyde-3-phosphate-lyase (EC 4.1.2.13), no gene assigned.
- 1,6-di-O-phosphonato-beta-D-fructofuranose <-> Glycerone-phosphate + Glyceraldehyde3-phosphate in the cytosol. beta-D-fructose-1,6-bisphosphate D-glyceraldehyde-3-phosphate-lyase (glycerone-phosphate-forming) (EC 4.1.2.13), no gene assigned.
- H2O + NADP + Glyceraldehyde3-phosphate -> 2 H+ + NADPH + 3-Phosphoglycerate in the cytosol. D-glyceraldehyde 3-phosphate:NADP+ oxidoreductase (EC 1.2.1.9), encoded by CP001726_1_1834.
- ATP + 3-Phosphoglycerate <-> ADP + 1,3-Bisphospho-D-glycerate in the cytosol. ATP:3-phospho-D-glycerate 1-phosphotransferase (EC 2.7.2.3), encoded by CP001726_1_1775.
- Phosphate + NAD + Glyceraldehyde3-phosphate <-> H+ + NADH + 1,3-Bisphospho-D-glycerate in the cytosol. D-Glyceraldehyde-3-phosphate:NAD+ oxidoreductase(phosphorylating) (EC 1.2.1.12), encoded by CP001726_1_1776.
- 2-Phospho-D-glycerate <-> 3-Phosphoglycerate in the cytosol. 2-Phospho-D-glycerate 2,3-phosphomutase (EC 5.4.2.12), encoded by CP001726_1_1773.
- CTP + Sedoheptulose7-phosphate -> H+ + CDP + Sedoheptulose 1,7-bisphosphate in the cytosol. CTP:Sedoheptulose 7-phosphate 1-phosphotransferase (EC 2.7.1.11), no gene assigned.
- CTP + D-Tagatose 6-phosphate -> H+ + CDP + D-Tagatose 1,6-biphosphate in the cytosol. CTP:D-Tagatose 6-phosphate 1-phosphotransferase (EC 2.7.1.11), no gene assigned.
- CTP + 6-O-phosphonato-beta-D-fructofuranose -> H+ + CDP + 1,6-di-O-phosphonato-beta-D-fructofuranose in the cytosol. CTP:D-fructose-6-phosphate 1-phosphotransferase (EC 2.7.1.11), no gene assigned.
- H+ + UDP + Phosphoenolpyruvate -> Pyruvate + UTP in the cytosol. UTP:pyruvate 2-O-phosphotransferase (EC 2.7.1.40), encoded by CP001726_1_1113.
- UTP + D-fructose-6-phosphate -> H+ + UDP + D-fructose-1,6-bisphosphate in the cytosol. UTP:D-fructose-6-phosphate 1-phosphotransferase (EC 2.7.1.11), no gene assigned.
- UTP + Sedoheptulose7-phosphate -> H+ + UDP + Sedoheptulose 1,7-bisphosphate in the cytosol. UTP:Sedoheptulose 7-phosphate 1-phosphotransferase (EC 2.7.1.11), no gene assigned.
- UTP + D-Tagatose 6-phosphate -> H+ + UDP + D-Tagatose 1,6-biphosphate in the cytosol. UTP:D-Tagatose 6-phosphate 1-phosphotransferase (EC 2.7.1.11), no gene assigned.
- UTP + 6-O-phosphonato-beta-D-fructofuranose -> H+ + UDP + 1,6-di-O-phosphonato-beta-D-fructofuranose in the cytosol. UTP:D-fructose-6-phosphate 1-phosphotransferase (EC 2.7.1.11), no gene assigned.
- H+ + Phosphoenolpyruvate + IDP -> Pyruvate + ITP in the cytosol. ITP:pyruvate 2-O-phosphotransferase (EC 2.7.1.40), encoded by CP001726_1_1113.
- ITP + D-fructose-6-phosphate -> H+ + IDP + D-fructose-1,6-bisphosphate in the cytosol. ITP:D-fructose-6-phosphate 1-phosphotransferase (EC 2.7.1.11), no gene assigned.
- ITP + Sedoheptulose7-phosphate -> H+ + IDP + Sedoheptulose 1,7-bisphosphate in the cytosol. ITP:Sedoheptulose 7-phosphate 1-phosphotransferase (EC 2.7.1.11), no gene assigned.
- ITP + D-Tagatose 6-phosphate -> H+ + IDP + D-Tagatose 1,6-biphosphate in the cytosol. ITP:D-Tagatose 6-phosphate 1-phosphotransferase (EC 2.7.1.11), no gene assigned.
- ITP + 6-O-phosphonato-beta-D-fructofuranose -> H+ + IDP + 1,6-di-O-phosphonato-beta-D-fructofuranose in the cytosol. ITP:D-fructose-6-phosphate 1-phosphotransferase (EC 2.7.1.11), no gene assigned.
- H+ + Phosphoenolpyruvate + dADP -> Pyruvate + dATP in the cytosol. dATP:pyruvate 2-O-phosphotransferase (EC 2.7.1.40), encoded by CP001726_1_1113.
- H+ + Phosphoenolpyruvate + dGDP -> Pyruvate + dGTP in the cytosol. dGTP:pyruvate 2-O-phosphotransferase (EC 2.7.1.40), encoded by CP001726_1_1113.
- H+ + Phosphoenolpyruvate + NDP -> Pyruvate + NTP in the cytosol. NTP:pyruvate O2-phosphotransferase (EC 2.7.1.40), encoded by CP001726_1_1113.
- ATP + D-fructose-6-phosphate -> H+ + ADP + D-fructose-1,6-bisphosphate in the cytosol. ATP:D-fructose-6-phosphate 1-phosphotransferase (EC 2.7.1.11), no gene assigned.
- PPi + D-fructose-6-phosphate -> H+ + Phosphate + D-fructose-1,6-bisphosphate in the cytosol. diphosphate:D-fructose-6-phosphate 1-phosphotransferase (EC 2.7.1.90), encoded by CP001726_1_2731.
- ATP + Sedoheptulose7-phosphate -> H+ + ADP + Sedoheptulose 1,7-bisphosphate in the cytosol. ATP:Sedoheptulose 7-phosphate 1-phosphotransferase (EC 2.7.1.11), no gene assigned.
- ATP + D-Tagatose 6-phosphate -> H+ + ADP + D-Tagatose 1,6-biphosphate in the cytosol. ATP:D-tagatose-6-phosphate 1-phosphotransferase (EC 2.7.1.11), no gene assigned.
- 3-Phospho-D-erythronate <-> H2O + Phosphoenol-4-deoxy-3-tetrulosonate in the cytosol. 3-Phospho-D-erythronate hydro-lyase (EC 4.2.1.11), encoded by CP001726_1_2790.
- PPi + 6-O-phosphonato-beta-D-fructofuranose -> H+ + Phosphate + 1,6-di-O-phosphonato-beta-D-fructofuranose in the cytosol. diphosphate:beta-D-fructose-6-phosphate 1-phosphotransferase (EC 2.7.1.90), encoded by CP001726_1_2731.
- ATP + 6-O-phosphonato-beta-D-fructofuranose -> H+ + ADP + 1,6-di-O-phosphonato-beta-D-fructofuranose in the cytosol. ATP:D-fructose-6-phosphate 1-phosphotransferase (EC 2.7.1.11), no gene assigned.

Genes: CP001726_1_1113, CP001726_1_2790, CP001726_1_2731, CP001726_1_1774, CP001726_1_1834, CP001726_1_1776, CP001726_1_1775, CP001726_1_1773